Path2Models BMID000000141974: Nitrogen metabolism
Organism: Tolumonas auensis (strain DSM 9187 / TA4)
21 reactions and 38 genes.
The model assigns no subsystems; reactions are grouped by the KEGG pathway of their KEGG reaction, so a group may be only a fragment of its pathway. Arrows are two-way because the pipeline did not curate directions.

1. L-Glutamate:ammonia ligase (ADP-forming) (MNXR32767_i), EC 6.3.1.2
   H(+) + L-glutamine zwitterion + ADP + phosphate <=> NH4(+) + ATP + L-glutamate  (intracellular)
   Genes: Tola_0459 or MetaCyc_GHEF_482_MONOMER

2. L-Glutamate:NADP+ oxidoreductase (transaminating) (MNXR31609_i), EC 1.4.1.13
   H(+) + 2-oxoglutarate + L-glutamine zwitterion + NADPH <=> NADP(+) + 2 L-glutamate  (intracellular)
   Genes: Tola_0486 or Tola_0487 or Tola_2208 or MetaCyc_GHEF_509_MONOMER or MetaCyc_GHEF_2059_MONOMER

3. L-glutamate:NAD+ oxidoreductase (transaminating) (MNXR31608_i), EC 1.4.1.14
   H(+) + NADH(2-) + 2-oxoglutarate + L-glutamine zwitterion <=> NAD(+) + 2 L-glutamate  (intracellular)
   Genes: Tola_0486 or Tola_0487 or Tola_2208 or MetaCyc_GHEF_509_MONOMER

4. L-glutamate:NAD+ oxidoreductase (deaminating) (MNXR32818_i), EC 1.4.1.2, 1.4.1.3, 1.4.1.4
   H2O + NAD(+) + L-glutamate <=> H(+) + NADH(2-) + NH4(+) + 2-oxoglutarate  (intracellular)
   Genes: Tola_0486 or Tola_0487

5. L-Glutamate:NADP+ oxidoreductase (deaminating) (MNXR33333_i), EC 1.4.1.13, 1.4.1.2, 1.4.1.3, 1.4.1.4
   H2O + NADP(+) + L-glutamate <=> H(+) + NH4(+) + 2-oxoglutarate + NADPH  (intracellular)
   Genes: Tola_0486 or Tola_0487 or MetaCyc_GHEF_509_MONOMER or MetaCyc_GHEF_2059_MONOMER

6. L-glutamate:ferredoxin oxidoreductase (transaminating) (MNXR35431_i), EC 1.4.7.1
   2 H(+) + 2 reduced ferredoxin + 2-oxoglutarate + L-glutamine zwitterion <=> 2 oxidized ferredoxin + 2 L-glutamate  (intracellular)
   Genes: MetaCyc_GHEF_509_MONOMER or MetaCyc_GHEF_510_MONOMER

7. reduced ferredoxin:dinitrogen oxidoreductase (ATP-hydrolysing) (MNXR56267_i), EC 1.18.6.1
   8 H(+) + 8 reduced ferredoxin + 16 H2O + 16 ATP + dinitrogen <=> 2 NH4(+) + 8 oxidized ferredoxin + 16 ADP + 16 phosphate + H2  (intracellular)
   Genes: Tola_0650 or Tola_0651 or Tola_0652 or Tola_2343 or Tola_0858 or Tola_2338 or MetaCyc_GHEF_676_MONOMER or MetaCyc_GHEF_678_MONOMER or MetaCyc_GHEF_682_MONOMER

8. nitrite:ferredoxin oxidoreductase (MNXR7602_i), EC 1.7.7.2
   nitrite + 2 oxidized ferredoxin + H2O <=> 2 reduced ferredoxin + nitrate  (intracellular)
   Genes: Tola_1775

9. Ammonia:ferredoxin oxidoreductase (MNXR56716_i), EC 1.7.7.1
   7 H(+) + nitrite + 6 reduced ferredoxin <=> NH4(+) + 6 oxidized ferredoxin + 2 H2O  (intracellular)
   Genes: Tola_0501 or Tola_0502 or Tola_1763 or Tola_1764

10. NIRBD-RXN.c (MNXR55793_i), EC 1.6.6.-, 1.7.1.4
   5 H(+) + 3 NADH(2-) + nitrite <=> NH4(+) + 2 H2O + 3 NAD(+)  (intracellular)
   Genes: Tola_0501 or Tola_0502 or Tola_1763 or Tola_1764

11. nitrite:NAD+ oxidoreductase (MNXR10236_i), EC 1.17.3.2, 1.7.1.1, 1.7.1.2
   H(+) + NADH(2-) + nitrate <=> nitrite + H2O + NAD(+)  (intracellular)
   Genes: Tola_1775

12. ammonia:NAD+ oxidoreductase (MNXR7368_i), EC 1.7.1.10, 1.7.99.1
   2 H(+) + NADH(2-) + hydroxylamine <=> NH4(+) + H2O + NAD(+)  (intracellular)
   Genes: MetaCyc_GHEF_527_MONOMER

13. Nitrite reductase (NAD(P)H) (MNXR55794_i), EC 1.7.1.4
   5 H(+) + nitrite + 3 NADPH <=> NH4(+) + 2 H2O + 3 NADP(+)  (intracellular)
   Genes: Tola_0501 or Tola_0502 or Tola_1763 or Tola_1764 or MetaCyc_GHEF_524_MONOMER or MetaCyc_GHEF_525_MONOMER or MetaCyc_GHEF_1819_MONOMER or MetaCyc_GHEF_1820_MONOMER

14. nitrite:NADP+ oxidoreductase (MNXR6576_i), EC 1.7.1.1, 1.7.1.2, 1.7.1.3
   H(+) + nitrate + NADPH <=> nitrite + H2O + NADP(+)  (intracellular)
   Genes: Tola_1775

15. nitrite:acceptor oxidoreductase (MNXR56726_i), EC 1.7.99.4
   nitrite + H2O + an oxidized electron acceptor <=> nitrate + AH2  (intracellular)
   Genes: Tola_1775 or MetaCyc_GHEF_1831_MONOMER

16. ammonia:ferricytochrome-c oxidoreductase (MNXR16264_i), EC 1.7.2.2
   6 H(+) + nitrite + 6 ferrocytochrome c <=> NH4(+) + 2 H2O + 6 ferricytochrome c  (intracellular)
   Genes: Tola_0501 or Tola_0502 or Tola_1763 or Tola_1764

17. Reduced flavodoxin:dinitrogen oxidoreductase (ATP-hydrolysing) (MNXR59798_i), EC 1.19.6.1
   H2O + ATP + 6 a reduced flavodoxin + dinitrogen <=> 2 NH4(+) + 6 an oxidized flavodoxin + ADP + phosphate  (intracellular)
   Genes: Tola_0858 or Tola_2338 or Tola_0650 or Tola_0651 or Tola_0652 or Tola_2343

18. Carbon-dioxide:ammonia ligase (ADP-forming,carbamate-phosphorylating) (MNXR6370_i), EC 6.3.4.16
   3 H(+) + carbamoyl phosphate(2-) + 2 ADP + phosphate <=> CO(2) + NH4(+) + H2O + 2 ATP  (intracellular)
   Genes: Tola_2457 or MetaCyc_GHEF_1065_MONOMER or MetaCyc_GHEF_1066_MONOMER

19. carbonate hydro-lyase (carbon-dioxide-forming) (MNXR2856_i), EC 1.6.5.4, 4.2.1.1
   H(+) + bicarbonate <=> CO(2) + H2O  (intracellular)
   Genes: Tola_0382 or Tola_3009 or MetaCyc_GHEF_167_MONOMER or MetaCyc_GHEF_404_MONOMER or MetaCyc_GHEF_3129_MONOMER

20. Nitrile aminohydrolase (MNXR14622_i), EC 3.5.5.1, 3.5.5.2, 3.5.5.5, 3.5.5.7
   2 H2O + a nitrile <=> NH4(+) + fatty acid anion  (intracellular)
   Genes: MetaCyc_GHEF_276_MONOMER or MetaCyc_GHEF_1387_MONOMER

21. ATP:carbamate phosphotransferase (MNXR5992_i), EC 2.7.2.2, 6.3.4.16
   ATP + carbamate <=> carbamoyl phosphate(2-) + ADP  (intracellular)
   Genes: Tola_2457